Organism: Homo sapiens
Category: Metabolite Pathway / Metabolic

Reactions:
1. NADH + Dihydroxyacetone phosphate + Hydrogen Ion => NAD + Glycerol 3-phosphate; catalysed by Glycerol-3-phosphate dehydrogenase [NAD(+)], cytoplasmic (GPD1)
2. Tetradecanoyl-CoA + Glycerol 3-phosphate => Coenzyme A + LPA(14:0/0:0); catalysed by Glycerol-3-phosphate acyltransferase 1, mitochondrial (GPAM)
3. LPA(14:0/0:0) + Eicosatetraenoyl-CoA => Coenzyme A + PA(14:0/20:4(8Z,11Z,14Z,17Z)); catalysed by 1-acyl-sn-glycerol-3-phosphate acyltransferase alpha (AGPAT1)
4. Water + PA(14:0/20:4(8Z,11Z,14Z,17Z)) => DG(14:0/20:4(8Z,11Z,14Z,17Z)/0:0) + Phosphate; catalysed by Phosphatidate phosphatase LPIN1 (LPIN1)
5. DG(14:0/20:4(8Z,11Z,14Z,17Z)/0:0) + Oleoyl-CoA => Coenzyme A + TG(14:0/20:4(8Z,11Z,14Z,17Z)/18:1(9Z)); catalysed by Diacylglycerol O-acyltransferase 1 (DGAT1)

Linked pathways:
Glycolysis via Dihydroxyacetone phosphate

Proteins:
Glycerol-3-phosphate acyltransferase 1, mitochondrial (GPAM, Q9HCL2); Glycerol-3-phosphate dehydrogenase [NAD(+)], cytoplasmic (GPD1, P21695); 1-acyl-sn-glycerol-3-phosphate acyltransferase alpha (AGPAT1, Q99943); Diacylglycerol O-acyltransferase 1 (DGAT1, O75907); Phosphatidate phosphatase LPIN1 (LPIN1, Q14693)

Metabolites:
Coenzyme A; DG(14:0/20:4(8Z,11Z,14Z,17Z)/0:0); Dihydroxyacetone phosphate; Eicosatetraenoyl-CoA; Glycerol 3-phosphate; Hydrogen Ion; LPA(14:0/0:0); NAD; NADH; Oleoyl-CoA; PA(14:0/20:4(8Z,11Z,14Z,17Z)); Phosphate; TG(14:0/20:4(8Z,11Z,14Z,17Z)/18:1(9Z)); Tetradecanoyl-CoA; Water

Description:
A triglyceride (TG, triacylglycerol, TAG, or triacylglyceride) is an ester derived from glycerol and three fatty acids. Triglycerides are the main constituents of body fat in humans and other animals, as well as vegetable fat. They are also present in the blood to enable the bidirectional transference of adipose fat and blood glucose from the liver, and are a major component of human skin oils. (Wikipedia) De novo biosynthesis of triglycerides is also known as the phosphatidic acid pathway, and it is mainly associated with the liver and adipose tissue. All membrane-localized enzymes are coloured dark green in the image. First, dihydroxyacetone phosphate (or glycerone phosphate) from glycolysis is used by the cytosolic enzyme glycerol-3-phosphate dehydrogenase [NAD(+)] to synthesize sn-glycerol 3-phosphate. Second, the mitochondrial outer membrane enzyme glycerol-3-phosphate acyltransferase esterifies an acyl-group to the sn-1 position of sn-glycerol 3-phosphate to form 1-acyl-sn-glycerol 3-phosphate (lysophosphatidic acid or LPA). The next three steps are localized to the endoplasmic reticulum membrane. The enzyme 1-acyl-sn-glycerol-3-phosphate acyltransferase converts LPA into phosphatidic acid (1,2-diacyl-sn-glycerol 3-phosphate) by esterifying an acyl-group to the sn-2 position of the glycerol backbone. Next, magnesium-dependent phosphatidate phosphatase catalyzes the conversion of phosphatidic acid into diacylglycerol. Last, the enzyme diacylglycerol O-acyltransferase synthesizes triacylglycerol from diacylglycerol and a fatty acyl-CoA.

References:
PMID 18238778, PMID 21873652, PMID 16214399, PMID 8944226, PMID 24549054, PMID 7772607, PMID 14702039, PMID 17974005

Pathway: De Novo Triacylglycerol Biosynthesis TG(14:0/20:4(8Z,11Z,14Z,17Z)/18:1(9Z)) (SMP0016825, PW017700)